One subsystem of AGORA2 Enterococcus faecium E1293, a genome-scale metabolic model of Enterococcus faecium E1293, version 2.01: 3 reactions and 2 genes.

1. lacaldehyde reductase (S-propane-1,2-diol forming), EC 1.1.1.77
   H+ + (S)-lactaldehyde + NADH <-> (S)-propane-1,2-diol + NAD+  (cytosol)
   Genes: OGY_RS04690
   Rhea 15936; KEGG R02258; MetaNetX MNXR95714

2. tartronate semialdehyde reductase irreversible
   2-Hydroxy-3-oxopropanoate + H+ + NADH -> D-glycerate + NAD+  (cytosol)
   Genes: OGY_RS12170

3. tartronate semialdehyde reductase, NADP, EC 1.1.1.60
   2-Hydroxy-3-oxopropanoate + H+ + NADPH <-> D-glycerate + NADP+  (cytosol)
   Genes: OGY_RS12170
   MetaNetX MNXR6034

Subsystem: Glyoxylate and dicarboxylate metabolism